Purine metabolism in Lactobacillus iners
Subsystem of Lactobacillus iners LactinV 03V1-b (Tjmoutinho/Lactobacillus), a genome-scale metabolic model of Lactobacillus iners. It holds 33 reactions and 29 genes.
The model file names no subsystems; reactions are grouped by the subsystem or pathway that their identifiers have in BiGG, VMH, KEGG or MetaCyc, so a group may be only a fragment of its pathway.

reaction | equation | compartment | EC | gene rule | PMID
guanosine-3',5'-bis(diphosphate) 3'-diphosphohydrolase | H2O + Guanosine 3',5'-bis(diphosphate) → PPi + GDP | cytosol | 3.1.7.2 | 879298_._3_._peg_._1203 or 879298_._3_._peg_._751 or 879298_._3_._peg_._752 | -
ATP:AMP phosphotransferase | ATP + AMP + H+ ⇌ 2 ADP | cytosol | 2.7.4.3 | 879298_._3_._peg_._858 | -
2'-Deoxyguanosine 5'-triphosphate:oxydized-thioredoxin 2'-oxidoreductase | GTP + trdrd → H2O + dGTP + trdox | cytosol | 1.17.4.2 | 879298_._3_._peg_._131 | -
ATP:deoxyguanosine 5'-phosphotransferase | ATP + Deoxyguanosine ⇌ ADP + H+ + dGMP | cytosol | 2.7.1.113 | ((879298_._3_._peg_._250 or 879298_._3_._peg_._251 or 879298_._3_._peg_._253) and (879298_._3_._peg_._250 or 879298_._3_._peg_._251 or 879298_._3_._peg_._253)) or (879298_._3_._peg_._250 or 879298_._3_._peg_._251 or 879298_._3_._peg_._253) | -
ATP:(d)GMP phosphotransferase | ATP + H+ + dGMP ⇌ ADP + dGDP | cytosol | 2.7.4.12, 2.7.4.8 | 879298_._3_._peg_._450 or 879298_._3_._peg_._450 | -
Adenosine ribohydrolase | H2O + Adenosine ⇌ D-Ribose + Adenine | cytosol | 3.2.2.1, 3.2.2.7, 3.2.2.8 | 879298_._3_._peg_._1234 or 879298_._3_._peg_._773 | -
Xanthosine ribohydrolase | H2O + Xanthosine ⇌ D-Ribose + XAN | cytosol | 3.2.2.1, 3.2.2.8 | 879298_._3_._peg_._1234 | -
Inosine ribohydrolase | H2O + Inosine ⇌ D-Ribose + HYXN | cytosol | 3.2.2.1, 3.2.2.2, 3.2.2.8 | 879298_._3_._peg_._1234 | -
Guanosine ribohydrolase | H2O + Guanosine ⇌ D-Ribose + Guanine | cytosol | 3.2.2.1, 3.2.2.8 | 879298_._3_._peg_._1234 | -
GMP:diphosphate 5-phospho-alpha-D-ribosyltransferase | PRPP + Guanine → PPi + H+ + GMP | cytosol | 2.4.2.22, 2.4.2.7, 2.4.2.8 | 879298_._3_._peg_._922 | -
inosine-5'-phosphate:NADP+ oxidoreductase (aminating) | NADPH + 2 H+ + GMP → NADP + NH3 + IMP | cytosol | 1.6.6.8, 1.7.1.7 | 879298_._3_._peg_._911 | -
IMP:L-aspartate ligase (GDP-forming) | GTP + L-Aspartate + IMP → Phosphate + GDP + 2 H+ + Adenylosuccinate | cytosol | 6.3.4.4 | 879298_._3_._peg_._912 | -
N6-(1,2-dicarboxyethyl)AMP AMP-lyase (fumarate-forming) | Adenylosuccinate ⇌ AMP + Fumarate | cytosol | 4.3.2.2 | 879298_._3_._peg_._913 or 879298_._3_._peg_._913 | -
1-(5'-Phosphoribosyl)-5-amino-4-(N-succinocarboxamide)-imidazole AMP-lyase | SAICAR ⇌ H+ + Fumarate + AICAR | cytosol | 4.3.2.2 | 879298_._3_._peg_._913 or 879298_._3_._peg_._913 | -
IMP:NAD+ oxidoreductase | H2O + NAD + IMP ⇌ NADH + H+ + XMP | cytosol | 1.1.1.205 | 879298_._3_._peg_._11 | -
ATP:GMP phosphotransferase | ATP + H+ + GMP ⇌ ADP + GDP | cytosol | 2.7.4.8 | 879298_._3_._peg_._450 or 879298_._3_._peg_._450 | -
Guanine aminohydrolase | H2O + H+ + Guanine → NH3 + XAN | cytosol | 3.5.4.3 | 879298_._3_._peg_._632 | -
XMP:pyrophosphate phosphoribosyltransferase | PRPP + XAN → PPi + H+ + XMP | cytosol | 2.4.2.22, 2.4.2.8 | 879298_._3_._peg_._922 or 879298_._3_._peg_._658 | -
rxn01543 | H2O + XAN ⇌ H+ + 5-Ureido-4-imidazole carboxylate | cytosol | 3.5.2.- | 879298_._3_._peg_._903 | -
IMP:diphosphate phospho-D-ribosyltransferase | PRPP + HYXN → PPi + H+ + IMP | cytosol | 2.4.2.8 | 879298_._3_._peg_._922 | -
AMP:diphosphate phospho-D-ribosyltransferase | PRPP + Adenine → PPi + AMP + H+ | cytosol | 2.4.2.7, 2.4.2.8 | 879298_._3_._peg_._1361 | -
ADPribose ribophosphohydrolase | H2O + ADPribose → AMP + 2 H+ + ribose-5-phosphate | cytosol | 3.6.1.-, 3.6.1.13, 3.6.1.21 | 879298_._3_._peg_._729 | -
ATP:deoxyadenosine 5'-phosphotransferase | ATP + Deoxyadenosine ⇌ ADP + H+ + dAMP | cytosol | 2.7.1.76 | (879298_._3_._peg_._250 or 879298_._3_._peg_._251 or 879298_._3_._peg_._253) and (879298_._3_._peg_._250 or 879298_._3_._peg_._251 or 879298_._3_._peg_._253) | -
ATP:dAMP phosphotransferase | ATP + H+ + dAMP ⇌ ADP + dADP | cytosol | 2.7.4.11, 2.7.4.3 | 879298_._3_._peg_._858 | -
2'-Deoxyadenosine 5'-diphosphate:oxidized-thioredoxin 2'-oxidoreductase | ADP + trdrd → H2O + dADP + trdox | cytosol | 1.17.4.1 | (879298_._3_._peg_._107 or 879298_._3_._peg_._108) and 879298_._3_._peg_._105 and 879298_._3_._peg_._106 | -
ATP:GTP 3'-diphosphotransferase | ATP + GTP ⇌ AMP + 2 H+ + Guanosine 5'-triphosphate,3'-diphosphate | cytosol | 2.7.6.5 | (879298_._3_._peg_._751 or 879298_._3_._peg_._752) or 879298_._3_._peg_._1113 | -
ATP diphosphate-lyase (cyclizing; 3',5'-cyclic-AMP-forming) | ATP → PPi + H+ + cAMP | cytosol | 4.6.1.1 | 879298_._3_._peg_._1114 or 879298_._3_._peg_._1114 | -
ATP:adenosine 5'-phosphotransferase | ATP + Adenosine ⇌ ADP + AMP + H+ | cytosol | 2.7.1.20, 2.7.1.74 | 879298_._3_._peg_._1275 | -
2'-Deoxyguanosine 5'-diphosphate:oxidized-thioredoxin 2'-oxidoreductase | GDP + trdrd → H2O + dGDP + trdox | cytosol | 1.17.4.1 | (879298_._3_._peg_._107 or 879298_._3_._peg_._108) and 879298_._3_._peg_._105 and 879298_._3_._peg_._106 | -
5-Hydroxyisourate amidohydrolase | H2O + 5-Hydroxyisourate → H+ + 5-Hydroxy-2-oxo-4-ureido-2,5-dihydro-1H-imidazole-5-carboxylate | cytosol | 3.5.2.17 | 879298_._3_._peg_._157 | -
rxn04457 | 5-Hydroxy-2-oxo-4-ureido-2,5-dihydro-1H-imidazole-5-carboxylate → CO2 + (R)-Allantoin | cytosol | - | - | -
2'-Deoxyadenosine 5'-triphosphate:oxydized-thioredoxin 2'-oxidoreductase | ATP + trdrd → H2O + dATP + trdox | cytosol | 1.17.4.2 | 879298_._3_._peg_._131 | -
rxn02827 | Formiminoglycine ⇌ H2O + H+ + Imidazolone | cytosol | 3.5.2.- | 879298_._3_._peg_._903 | -